EMBL GEMs Lactobacillus mindensis DSM 14500: Glycerophospholipid metabolism
Organism: Lactobacillus mindensis DSM 14500
28 reactions and 6 genes.
The model file names no subsystems; reactions are grouped by the subsystem or pathway that their identifiers have in BiGG, VMH, KEGG or MetaCyc, so a group may be only a fragment of its pathway.

reaction | equation | compartment | EC | gene rule | PMID
2-acyl-glycerophospho-ethanolamine acyltransferase (n-C14:0) | 2-Acyl-sn-glycero-3-phosphoethanolamine (n-C14:0) + ATP + Tetradecanoate (n-C14:0) → AMP + Phosphatidylethanolamine (ditetradecanoyl, n-C14:0) + Diphosphate | cytosol | - | - | -
2-acyl-glycerophospho-ethanolamine acyltransferase (n-C14:1) | 2-Acyl-sn-glycero-3-phosphoethanolamine (n-C14:1) + ATP + Tetradecenoate (n-C14:1) → AMP + Phosphatidylethanolamine (ditetradec-7-enoyl, n-C14:1) + Diphosphate | cytosol | - | - | -
2-acyl-glycerophospho-ethanolamine acyltransferase (n-C16:0) | 2-Acyl-sn-glycero-3-phosphoethanolamine (n-C16:0) + ATP + Hexadecanoate (n-C16:0) → AMP + Phosphatidylethanolamine (dihexadecanoyl, n-C16:0) + Diphosphate | cytosol | 2.3.1.40 | - | -
2-acyl-glycerophospho-ethanolamine acyltransferase (n-C18:0) | 2-Acyl-sn-glycero-3-phosphoethanolamine (n-C18:0) + ATP + Octadecanoate (n-C18:0) → AMP + Phosphatidylethanolamine (dioctadecanoyl, n-C18:0) + Diphosphate | cytosol | 2.3.1.40 | - | -
2-acyl-glycerophospho-ethanolamine acyltransferase (n-C18:1) | 2-Acyl-sn-glycero-3-phosphoethanolamine (n-C18:1) + ATP + Octadecenoate (n-C18:1) → AMP + Phosphatidylethanolamine (dioctadec-11-enoyl, n-C18:1) + Diphosphate | cytosol | - | - | -
Diacylglycerol kinase (n-C12:0) | 1,2-Diacyl-sn-glycerol (didodecanoyl, n-C12:0) + ATP → ADP + H+ + 1,2-didodecanoyl-sn-glycerol 3-phosphate | cytosol | - | WP_057888683.1 | -
Diacylglycerol kinase (n-C14:0) | 1,2-Diacyl-sn-glycerol (ditetradecanoyl, n-C14:0) + ATP → ADP + H+ + 1,2-ditetradecanoyl-sn-glycerol 3-phosphate | cytosol | - | WP_057888683.1 | -
Diacylglycerol kinase (n-C14:1) | 1,2-Diacyl-sn-glycerol (ditetradec-7-enoyl, n-C14:1) + ATP → ADP + H+ + 1,2-ditetradec-7-enoyl-sn-glycerol 3-phosphate | cytosol | - | WP_057888683.1 | -
Diacylglycerol kinase (n-C16:0) | 1,2-Diacyl-sn-glycerol (dihexadecanoyl, n-C16:0) + ATP → ADP + H+ + 1,2-dihexadecanoyl-sn-glycerol 3-phosphate | cytosol | 2.7.1.107 | WP_057888683.1 | -
CDP-diacylglycerol synthetase (n-C16:0) | CTP + H+ + 1,2-dihexadecanoyl-sn-glycerol 3-phosphate → CDP-1,2-dihexadecanoylglycerol + Diphosphate | cytosol | 2.7.7.41 | WP_057888106.1 | -
CDPPT160 | CDP-1,2-dihexadecanoylglycerol + Myo-Inositol → CMP + H+ + Phosphatidyl 1D myo inositol | cytosol | - | - | -
Diacylglycerol kinase (n-C16:1) | 1,2-Diacyl-sn-glycerol (dihexadec-9-enoyl, n-C16:1) + ATP → ADP + H+ + 1,2-dihexadec-9-enoyl-sn-glycerol 3-phosphate | cytosol | - | WP_057888683.1 | -
Diacylglycerol kinase (n-C18:0) | 1,2-Diacyl-sn-glycerol (dioctadecanoyl, n-C18:0) + ATP → ADP + H+ + 1,2-dioctadecanoyl-sn-glycerol 3-phosphate | cytosol | - | WP_057888683.1 | -
Diacylglycerol kinase (n-C18:1) | 1,2-Diacyl-sn-glycerol (dioctadec-11-enoyl, n-C18:1) + ATP → ADP + H+ + 1,2-dioctadec-11-enoyl-sn-glycerol 3-phosphate | cytosol | - | WP_057888683.1 | -
Glycerophosphodiester phosphodiesterase (Glycerophosphoethanolamine) | Sn-Glycero-3-phosphoethanolamine + H2O → Ethanolamine + Glycerol 3-phosphate + H+ | cytosol | 3.1.4.46 | WP_057887981.1 or WP_057888087.1 or WP_057888883.1 | -
Glycerol 3 phosphate dehydrogenase  menaquinone 7 | Glycerol 3-phosphate + Menaquinone 7 → Dihydroxyacetone phosphate + Menaquinol 7 | cytosol | - | WP_057888456.1 | -
Glycerophosphodiester phosphodiesterase (Glycerophosphoglycerol) | Glycerophosphoglycerol + H2O → Glycerol + Glycerol 3-phosphate + H+ | cytosol | 3.1.4.46 | WP_057887981.1 or WP_057888087.1 or WP_057888883.1 | -
Phosphatidate phosphatase (periplasmic, n-C12:0) | H2O + 1,2-didodecanoyl-sn-glycerol 3-phosphate → 1,2-Diacyl-sn-glycerol (didodecanoyl, n-C12:0) + Phosphate | periplasm | - | - | -
Phosphatidate phosphatase (periplasmic, n-C14:0) | H2O + 1,2-ditetradecanoyl-sn-glycerol 3-phosphate → 1,2-Diacyl-sn-glycerol (ditetradecanoyl, n-C14:0) + Phosphate | periplasm | - | - | -
Phosphatidate phosphatase (periplasmic, n-C14:1) | H2O + 1,2-ditetradec-7-enoyl-sn-glycerol 3-phosphate → 1,2-Diacyl-sn-glycerol (ditetradec-7-enoyl, n-C14:1) + Phosphate | periplasm | - | - | -
Phosphatidate phosphatase (periplasmic, n-C16:1) | H2O + 1,2-dihexadec-9-enoyl-sn-glycerol 3-phosphate → 1,2-Diacyl-sn-glycerol (dihexadec-9-enoyl, n-C16:1) + Phosphate | periplasm | - | - | -
Phosphatidate phosphatase (periplasmic, n-C18:0) | H2O + 1,2-dioctadecanoyl-sn-glycerol 3-phosphate → 1,2-Diacyl-sn-glycerol (dioctadecanoyl, n-C18:0) + Phosphate | periplasm | - | - | -
Phosphatidate phosphatase (periplasmic, n-C18:1) | H2O + 1,2-dioctadec-11-enoyl-sn-glycerol 3-phosphate → 1,2-Diacyl-sn-glycerol (dioctadec-11-enoyl, n-C18:1) + Phosphate | periplasm | - | - | -
Phospholipase A1 (phosphatidylethanolamine, n-C14:0) (periplasm) | H2O + Phosphatidylethanolamine (ditetradecanoyl, n-C14:0) → 2-Acyl-sn-glycero-3-phosphoethanolamine (n-C14:0) + H+ + Tetradecanoate (n-C14:0) | periplasm | - | - | -
Phospholipase A1 (phosphatidylethanolamine, n-C14:1) (periplasm) | H2O + Phosphatidylethanolamine (ditetradec-7-enoyl, n-C14:1) → 2-Acyl-sn-glycero-3-phosphoethanolamine (n-C14:1) + H+ + Tetradecenoate (n-C14:1) | periplasm | - | - | -
Phospholipase A1 (phosphatidylethanolamine, n-C16:0) (periplasm) | H2O + Phosphatidylethanolamine (dihexadecanoyl, n-C16:0) → 2-Acyl-sn-glycero-3-phosphoethanolamine (n-C16:0) + H+ + Hexadecanoate (n-C16:0) | periplasm | 3.1.1.32 | - | -
Phospholipase A1 (phosphatidylethanolamine, n-C18:0) (periplasm) | H2O + Phosphatidylethanolamine (dioctadecanoyl, n-C18:0) → 2-Acyl-sn-glycero-3-phosphoethanolamine (n-C18:0) + H+ + Octadecanoate (n-C18:0) | periplasm | 3.1.1.32 | - | -
Phospholipase A1 (phosphatidylethanolamine, n-C18:1) (periplasm) | H2O + Phosphatidylethanolamine (dioctadec-11-enoyl, n-C18:1) → 2-Acyl-sn-glycero-3-phosphoethanolamine (n-C18:1) + H+ + Octadecenoate (n-C18:1) | periplasm | - | - | -